AGORA2 Escherichia coli KTE49: Lysine metabolism
Organism: Escherichia coli KTE49
21 reactions and 27 genes.

1. Lysine biosynthesis AAA pathway 2/AcetylCoA to Lysine
   N2-Acetyl-L-aminoadipyl-delta-phosphate + NADPH => N2-Acetyl-L-aminoadipate semialdehyde + NADP+ + phosphate  (cytosol)
   Genes: A1S7_RS03190 or WP_001289165.1 or WP_000799949.1
   MetaNetX MNXR22677

2. N2-(D-1-carboxylethyl)-L-lysine:NADP+ oxidoreductase (L-lysine-forming)
   H2O + Lysopine + NADP+ <=> H+ + L-lysine + NADPH + Pyruvate  (cytosol)
   Genes: WP_001295822.1 or A1S7_RS19305

3. Lysine 2,3-aminomutase (EC 5.4.3.2)
   L-lysine <=> (3S)-3,6-Diaminohexanoate  (cytosol)
   Genes: A1S7_RS22645
   MetaNetX MNXR3345

4. lysine decarboxylase, EC 4.1.1.18
   H+ + L-lysine => 1,5-Diaminopentane + CO2  (cytosol)
   Genes: (WP_001295380.1 or WP_000978629.1) or A1S7_RS22720 or A1S7_RS20235
   MetaNetX MNXR3346

5. Cadaverine aminotranferase
   1,5-Diaminopentane + 2-Oxoglutarate => L-glutamate + H2O + H+ + Piperideine  (cytosol)

6. 5-aminopentanoate:2-oxoglutarate aminotransferase, EC 2.6.1.48
   5-Aminopentanoate + 2-Oxoglutarate <=> L-glutamate + 5-Oxopentanoate  (cytosol)
   MetaNetX MNXR30727

7. succinyldiaminopimelate transaminase, EC 2.6.1.17
   2-Oxoglutarate + N-Succinyl-LL-2,6-diaminoheptanedioate <=> L-glutamate + N-Succinyl-2-L-amino-6-oxoheptanedioate  (cytosol)
   Genes: 1182656.3.4434_8.peg
   MetaNetX MNXR32377

8. glutarate-semialdehyde:NAD+ oxidoreductase, EC 1.2.1.20
   H2O + NAD+ + 5-Oxopentanoate <=> Glutarate + 2 H+ + NADH  (cytosol)
   MetaNetX MNXR4009

9. glutaryl-CoA synthetase, EC 6.2.1.6
   ATP + CoA + Glutarate => ADP + glutaryl-CoA(5-) + phosphate  (cytosol)

10. Piperideine dehydrogenase, EC 1.5.1
   2 H2O + NAD+ + Piperideine => 5-Aminopentanoate + H+ + NADH  (cytosol)

11. Lysine racemase
   L-lysine <=> D-lysine  (cytosol)
   Genes: A1S7_RS01025 or A1S7_RS08695

12. D-2,6-Diaminohexanoic acid 5,6-aminomutase
   D-lysine <=> 2,5-Diaminohexanoate  (cytosol)
   Genes: WP_000045296.1

13. 4-hydroxy-tetrahydrodipicolinate synthase
   L-Aspartate 4-semialdehyde + Pyruvate <=> 4-hydroxy-tetrahydrodipicolinate + H2O + H+  (cytosol)
   Genes: 1182656.3.1364.peg or 1182656.3.146.peg or 1182656.3.3458.peg or 1182656.3.768.peg

14. 4-hydroxy-tetrahydrodipicolinate reductase
   4-hydroxy-tetrahydrodipicolinate + H+ + NADH <=> H2O + NAD+ + 2,3,4,5-Tetrahydrodipicolinate  (cytosol)
   Genes: 1182656.3.729.peg

15. tetrahydrodipicolinate succinylase, EC 2.3.1.117
   H2O + Succinyl-CoA + 2,3,4,5-Tetrahydrodipicolinate => CoA + N-Succinyl-2-L-amino-6-oxoheptanedioate  (cytosol)
   Genes: 1182656.3.883.peg
   MetaNetX MNXR5036

16. N-acetyl-L,L-diaminopimelate deacetylase, EC 3.5.1.47
   H2O + N6-Acetyl-LL-2,6-diaminoheptanedioate <=> LL-2,6-Diaminoheptanedioate + Acetate  (cytosol)
   Genes: 1182656.3.4901_17.peg
   MetaNetX MNXR6536

17. diaminopimelate epimerase, EC 5.1.1.7
   LL-2,6-Diaminoheptanedioate <=> meso-2,6-Diaminoheptanedioate  (cytosol)
   Genes: WP_001160648.1 or A1S7_RS01300
   MetaNetX MNXR1432

18. diaminopimelate decarboxylase, EC 4.1.1.20
   meso-2,6-Diaminoheptanedioate + H+ => CO2 + L-lysine  (cytosol)
   Genes: 1182656.3.3152_21.peg or 1182656.3.4916_22.peg
   MetaNetX MNXR1430

19. HMR 6975, EC 2.1.1.43
   S-Adenosyl-L-methionine + Peptidyl-L-lysine => Protein N6-Methyl-L-Lysine + S-Adenosyl-L-homocysteine  (cytosol)
   Genes: A1S7_RS09215
   Rhea 51739; KEGG R03875

20. S-Adenosyl-L-Methionine:Cytochrome-C-L-Lysine N6-Methyltransferase, EC 2.1.1.43
   Protein N6-Methyl-L-Lysine + S-Adenosyl-L-methionine => Protein N6,N6-dimethyl-L-lysine + S-Adenosyl-L-homocysteine  (cytosol)
   Genes: A1S7_RS09215
   Rhea 54199; KEGG R04866

21. succinyl-diaminopimelate desuccinylase, EC 3.5.1.18
   H2O + N-Succinyl-LL-2,6-diaminoheptanedioate => LL-2,6-Diaminoheptanedioate + Succinate  (cytosol)
   Genes: 1182656.3.3451.peg
   MetaNetX MNXR4792